Glycosphingolipid metabolism in Homo sapiens
Subsystem of Aedes_orthofinder_Recon3D (natJimenez/eukaryo_methods), a genome-scale metabolic model of Homo sapiens. It holds 17 reactions and 12 genes.
The model file names no subsystems; reactions are grouped by the subsystem or pathway that their identifiers have in BiGG, VMH, KEGG or MetaCyc, so a group may be only a fragment of its pathway.

- N-Acetyl-D-galactosaminyl-N-Acetyl-D-galactosaminyl-1,3-D-galactosyl-1,4-D-galactosyl-1,4-D-glucosylceramide + H2O → N-Acetyl-D-galactosamine + Globoside (homo sapiens) in the cytosol. Alpha-N-Acetylgalactosaminidase, encoded by 5566514.
- Globoside (homo sapiens) + H2O → N-Acetyl-D-galactosamine + Trihexosyl ceramide (homo sapiens) in the cytosol. Beta-N-Acetylhexosaminidase, encoded by (5565699) or (5564630).
- H2O + Trihexosyl ceramide (homo sapiens) → D-Galactose + Galactosyl glucosyl ceramide in the cytosol. Alpha-Galactosidase, encoded by 5566120.
- Ganglioside GM1 (homo sapiens) + H2O → D-Galactose + Ganglioside GM2 (homo sapiens) in the cytosol. Beta-Galactosidase, encoded by (5565031) or (5565073).
- Ganglioside GM2 (homo sapiens) + H2O → N-Acetyl-D-galactosamine + Ganglioside GM3 (homo sapiens) in the cytosol. Beta-N-Acetylhexosaminidase, encoded by (5565699) or (5564630).
- Gm2A:Gm2-Ganglioside + H2O → Gm2A + N-Acetyl-D-galactosamine + Ganglioside GM3 (homo sapiens) in the lysosome. Beta-N-Acetylhexosaminidase, encoded by (5565699) or (5564630).
- (Gal)3 (Glc)1 (GlcNAc)1 (LFuc)2 (Cer)1 + GDP + H+ ⇌ Type IB glycolipid + GDP-L-fucose in the cytosol. 3-Galactosyl-N-Acetylglucosaminide 4-Alpha-L-Fucosyltransferase, encoded by (5575371) or (5575371) or (5575371).
- Type IA glycolipid + GDP-L-fucose → (Gal)2 (GalNAc)1 (Glc)1 (GlcNAc)1 (LFuc)2 (Cer)1 + GDP + H+ in the cytosol. 3-Galactosyl-N-Acetylglucosaminide 4-Alpha-L-Fucosyltransferase, encoded by (5575371) or (5575371) or (5575371).
- I-antigen + GDP-L-fucose → III3Fuc-nLc6Cer + GDP + H+ in the cytosol. 4-Galactosyl-N-Acetylglucosaminide 3-Alpha-L-Fucosyltransferase, encoded by (5575371) or (5575371) or (5575371).
- (Gal)1 (Glc)1 (GlcNAc)1 (Cer)1 + UDPgalactose → Paragloboside + H+ + UDP in the cytosol. HMR 0875, encoded by 5575690.
- Paragloboside + UDP-N-acetyl-D-glucosamine → NLc5Cer + H+ + UDP in the cytosol. N-Acetyllactosaminide Beta-1, 3-N-Acetylglucosaminyltransferase, encoded by 5568204.
- NLc5Cer + UDPgalactose → I-antigen + H+ + UDP in the cytosol. HMR 0890, encoded by 5575690.
- Ceramide (homo sapiens) + UDPgalactose → Galactocerebroside (homo sapiens) + H+ + UDP in the endoplasmic reticulum. N-Acylsphingosine Galactosyltransferase, encoded by 5566412.
- Globoside (homo sapiens) + H2O → N-Acetyl-D-galactosamine + Trihexosyl ceramide (homo sapiens) in the lysosome. Beta-N-Acetylhexosaminidase, encoded by (5565699) or (5564630).
- GA1 (homo sapiens) + H2O → GA2 (homo sapiens) + D-Galactose in the cytosol. Beta-Galactosidase, encoded by (5565031) or (5565073).
- GA2 (homo sapiens) + H2O → N-Acetyl-D-galactosamine + Galactosyl glucosyl ceramide in the cytosol. Beta-N-Acetylhexosaminidase, encoded by (5565699) or (5564630).
- (Gal)1 (Glc)1 (GlcNAc)1 (Cer)1 + UDPgalactose → Lc4Cer + H+ + UDP in the cytosol. Glucosaminylgalactosylglucosylceramide Beta-Galactosyltransferase, encoded by (110681173 and 5578713) or (110681173 and 5578713).

Genes: 5566514, 5565031, 5565073, 5565699, 5564630, 5575371, 5575690, 5566120, 5566412, 110681173, 5578713, 5568204